AGORA2 Sarcina nov ERR1022285: CoA synthesis
Organism: Sarcina nov ERR1022285
10 reactions and 8 genes.

1. acyl-carrier protein synthase (ACPS1), EC 2.7.8.7
   apoprotein + Coenzyme A -> acyl carrier protein + proton + adenosine 3,5-bismonophosphate(4-)  (cytosol)
   Genes: ERR1022285.contigs.RAST.CDS.846
   MetaNetX MNXR81542

2. 3-methyl-2-oxobutanoate hydroxymethyltransferase (MOHMT), EC 2.1.2.11
   3-methyl-2-oxobutanoate + Water + 5,10-Methylenetetrahydrofolate -> 2-Dehydropantoate + 5,6,7,8-Tetrahydrofolate  (cytosol)
   Genes: ERR1022285.contigs.RAST.CDS.1917
   MetaNetX MNXR3626

3. 2 dehydropantoate 2 reductase (DPRr), EC 1.1.1.169
   2-Dehydropantoate + proton + Nicotinamide adenine dinucleotide phosphate - reduced <-> Nicotinamide adenine dinucleotide phosphate + (R)-Pantoate  (cytosol)
   Genes: ERR1022285.contigs.RAST.CDS.154
   MetaNetX MNXR1788

4. pantothenate synthase (PANTS), EC 6.3.2.1
   beta-alanine + ATP + (R)-Pantoate -> AMP + proton + (R)-Pantothenate + Diphosphate  (cytosol)
   Genes: ERR1022285.contigs.RAST.CDS.1918
   MetaNetX MNXR4088

5. Pantothenate Kinase (PNTK), EC 2.7.1.33
   ATP + (R)-Pantothenate -> D-4-Phosphopantothenate + ADP + proton  (cytosol)
   Genes: ERR1022285.contigs.RAST.CDS.947
   Rhea 16376; KEGG R03018; MetaNetX MNXR103050

6. Phosphopantothenate-Cysteine Ligase (PPNCL3), EC 6.3.2.-, 6.3.2.5
   D-4-Phosphopantothenate + ATP + L-cysteine -> N-((R)-4-Phosphopantothenoyl)-L-cysteine + AMP + proton + Diphosphate  (cytosol)
   Genes: ERR1022285.contigs.RAST.CDS.3481
   Rhea 25159; KEGG R04230; MetaNetX MNXR103120

7. Phosphopantothenoylcysteine Decarboxylase (PPCDC), EC 4.1.1.36
   N-((R)-4-Phosphopantothenoyl)-L-cysteine + proton -> Carbon dioxide + Pantetheine 4-phosphate  (cytosol)
   Genes: ERR1022285.contigs.RAST.CDS.3481 and ERR1022285.contigs.RAST.CDS.3481
   Rhea 16796; KEGG R03269; MetaNetX MNXR103098

8. Phosphopantetheine Adenylyltransferase (Ec 2.7.7.3) (PTPAT)
   ATP + proton + Pantetheine 4-phosphate -> Dephospho-CoA + Diphosphate  (cytosol)
   Genes: ERR1022285.contigs.RAST.CDS.3464
   MetaNetX MNXR4514

9. Dephospho Coenzyme A Kinase (DPCOAK), EC 2.7.1.24
   ATP + Dephospho-CoA -> ADP + Coenzyme A + proton  (cytosol)
   Genes: ERR1022285.contigs.RAST.CDS.2724
   Rhea 18248; KEGG R00130; MetaNetX MNXR97762

10. (R)-4-Phosphopantothenate:L-Cysteine Ligase Ec:6.3.2.5 (r0671)
   D-4-Phosphopantothenate + CTP + L-cysteine -> N-((R)-4-Phosphopantothenoyl)-L-cysteine + CMP + proton + Diphosphate  (cytosol)
   Genes: ERR1022285.contigs.RAST.CDS.3481
   MetaNetX MNXR4400